KBase model GCF_001953195.1: Oxidative Phosphorylation
Organism: Acinetobacter soli
12 reactions and 24 genes.
The model file names no subsystems; reactions are grouped by the subsystem or pathway that their identifiers have in BiGG, VMH, KEGG or MetaCyc, so a group may be only a fragment of its pathway.

- 2 H+ [cytosol] + H2 [cytosol] + Ubiquinone-8 [cytosol] -> 2 H+ [extracellular space] + Ubiquinol-8 [cytosol]. hydrogenase (ubiquinone-8: 2 protons) (EC 1.18.99.1), encoded by BEN76_RS05060 and BEN76_RS03400.
- FADH2 + Ubiquinone-8 -> FAD + H+ + Ubiquinol-8 in the cytosol. succinate dehyrdogenase, encoded by (BEN76_RS00645 and BEN76_RS00650) or BEN76_RS00635 or BEN76_RS00640.
- NADH + H+ + 2-Demethylmenaquinone 8 -> NAD + 2-Demethylmenaquinol 8 in the cytosol. quinone reductase (EC 1.6.5.2, 1.6.5.3), encoded by BEN76_RS13005.
- H2O [cytosol] + D-Glucose [cytosol] + Ubiquinone-8 [extracellular space] -> H+ [cytosol] + GLCN [cytosol] + Ubiquinol-8 [extracellular space]. Glucose dehydrogenase (ubiquinone-8 as acceptor), encoded by BEN76_RS00135.
- NADH [cytosol] + NADP [cytosol] + 2 H+ [extracellular space] <-> NAD [cytosol] + NADPH [cytosol] + 2 H+ [cytosol]. NAD(P) transhydrogenase (EC 1.6.1.1), encoded by (BEN76_RS10540 and BEN76_RS10535 and BEN76_RS10545) or BEN76_RS03465.
- L-Lactate + Ubiquinone-8 -> Pyruvate + Ubiquinol-8 in the cytosol. lactate oxidation (EC 1.1.2.3), encoded by BEN76_RS13700.
- 2 H+ [cytosol] + Nitrate [cytosol] + Ubiquinol-8 [cytosol] -> H2O [cytosol] + 2 H+ [extracellular space] + Nitrite [cytosol] + Ubiquinone-8 [cytosol]. Nitrate reductase (Ubiquinol-8) (EC 1.7.99.4), encoded by BEN76_RS05605.
- 2 H+ [cytosol] + Nitrate [cytosol] + Menaquinol 8 [cytosol] <-> H2O [cytosol] + 2 H+ [extracellular space] + Nitrite [cytosol] + Menaquinone 8 [cytosol]. Nitrate reductase (Menaquinol-8), encoded by (BEN76_RS05610 and BEN76_RS05615) or BEN76_RS05605.
- NADH + H+ + Menaquinone 8 -> NAD + Menaquinol 8 in the cytosol. NADH dehydrogenase (menaquinone-8 & 0 protons) (EC 1.6.5.3), encoded by BEN76_RS13005.
- 0.5 O2 [cytosol] + 2 H+ [cytosol] + Menaquinol 8 [cytosol] -> H2O [cytosol] + 2 H+ [extracellular space] + Menaquinone 8 [cytosol]. cytochrome oxidase bd (menaquinol-8: 2 protons), encoded by BEN76_RS02505 or (BEN76_RS05060 and BEN76_RS03400) or BEN76_RS02495 or (BEN76_RS03390 and BEN76_RS05055 and BEN76_RS03395) or BEN76_RS00635 or BEN76_RS02490 or BEN76_RS02500.
- Glycerol-3-phosphate + Menaquinone 8 -> Glycerone-phosphate + Menaquinol 8 in the cytosol. glycerol-3-phosphate dehydrogenase (menaquinone-8) (EC 1.1.99.5), encoded by BEN76_RS00805.
- L-Lactate + Menaquinone 8 -> Pyruvate + Menaquinol 8 in the cytosol. L-Lactate dehydrogenase (menaquinone) (EC 1.1.2.3), encoded by BEN76_RS13700.